One subsystem of model (rangel10/tesis-repo), a genome-scale metabolic model of Saccharomyces cerevisiae S288C: 35 reactions and 37 genes.

1. Alanyl-tRNA synthetase, EC 6.1.1.7
   L-Alanine + ATP + TRNA(Ala) => L-Alanyl-tRNA(Ala) + AMP + Diphosphate  (cytosol)
   Genes: ALA1

2. Arginyl-tRNA synthetase, EC 6.1.1.19
   L-Arginine + ATP + TRNA(Arg) => AMP + L-Arginyl-tRNA(Arg) + Diphosphate  (cytosol)
   Genes: YDR341C

3. Arginyl tRNA synthetase  mitochondrial, EC 6.1.1.19
   L-Arginine + ATP + TRNA(Arg) => AMP + L-Arginyl-tRNA(Arg) + Diphosphate  (mitochondrion)
   Genes: MSR1

4. Asparaginyl-tRNA synthetase, EC 6.1.1.22
   L-Asparagine + ATP + TRNA Asn => AMP + L-Asparaginyl-tRNA(Asn) + Diphosphate  (cytosol)
   Genes: DED81

5. Asparaginyl tRNA synthetase  miotchondrial, EC 6.1.1.22
   L-Asparagine + ATP + TRNA Asn => AMP + L-Asparaginyl-tRNA(Asn) + Diphosphate  (mitochondrion)
   Genes: SLM5

6. Aspartyl-tRNA synthetase, EC 6.1.1.12, 6.1.1.23
   L-Aspartate + ATP + TRNA(Asp) => AMP + L-Aspartyl-tRNA(Asp) + Diphosphate  (cytosol)
   Genes: DPS1

7. Aspartyl tRNA synthetase  mitochondrial, EC 6.1.1.12, 6.1.1.23
   L-Aspartate + ATP + TRNA(Asp) => AMP + L-Aspartyl-tRNA(Asp) + Diphosphate  (mitochondrion)
   Genes: MSD1

8. Cysteinyl-tRNA synthetase, EC 6.1.1.15, 6.1.1.16
   ATP + L-Cysteine + TRNA(Cys) => AMP + L-Cysteinyl-tRNA(Cys) + Diphosphate  (cytosol)
   Genes: CRS1

9. Glutamyl-tRNA synthetase, EC 6.1.1, 6.1.1.17, 6.1.1.24
   ATP + L-Glutamate + TRNA (Glu) => AMP + L-Glutamyl-tRNA(Glu) + Diphosphate  (cytosol)
   Genes: GUS1

10. Glutamyl tRNA synthetase  mitochondrial, EC 6.1.1, 6.1.1.17, 6.1.1.24
   ATP + L-Glutamate + TRNA (Glu) => AMP + L-Glutamyl-tRNA(Glu) + Diphosphate  (mitochondrion)
   Genes: MSE1

11. Glycyl-tRNA synthetase, EC 6.1.1.14
   ATP + Glycine + TRNA(Gly) => AMP + Glycyl-tRNA(Gly) + Diphosphate  (cytosol)
   Genes: GRS1 or GRS2

12. Glutaminyl-tRNA synthetase, EC 6.1.1.18
   ATP + L-Glutamine + TRNA(Gln) => AMP + L-Glutaminyl-tRNA(Gln) + Diphosphate  (cytosol)
   Genes: GLN4

13. Histidyl-tRNA synthetase, EC 6.1.1.21
   ATP + L-Histidine + TRNA(His) => AMP + L-Histidyl-tRNA(His) + Diphosphate  (cytosol)
   Genes: HTS1

14. Histidyl tRNA synthetase  mitochondrial, EC 6.1.1.21
   ATP + L-Histidine + TRNA(His) => AMP + L-Histidyl-tRNA(His) + Diphosphate  (mitochondrion)
   Genes: HTS1

15. Leucyl-tRNA synthetase, EC 6.1.1.4
   ATP + L-Leucine + TRNA(Leu) => AMP + L-Leucyl-tRNA(Leu) + Diphosphate  (cytosol)
   Genes: CDC60

16. Leucyl tRNA synthetase  mitochondrial, EC 6.1.1.4
   ATP + L-Leucine + TRNA(Leu) => AMP + L-Leucyl-tRNA(Leu) + Diphosphate  (mitochondrion)
   Genes: NAM2

17. Isoleucyl-tRNA synthetase, EC 6.1.1.5
   ATP + L-Isoleucine + TRNA(Ile) => AMP + L-Isoleucyl-tRNA(Ile) + Diphosphate  (cytosol)
   Genes: ILS1

18. Isoleucyl tRNA synthetase  mitochondrial, EC 6.1.1.5
   ATP + L-Isoleucine + TRNA(Ile) => AMP + L-Isoleucyl-tRNA(Ile) + Diphosphate  (mitochondrion)
   Genes: ISM1

19. Lysyl-tRNA synthetase, EC 6.1.1.6
   ATP + L-Lysine + TRNA(Lys) => AMP + L-Lysine-tRNA (Lys) + Diphosphate  (cytosol)
   Genes: KRS1

20. Lysyl tRNA synthetase  mitochondrial, EC 6.1.1.6
   ATP + L-Lysine + TRNA(Lys) => AMP + L-Lysine-tRNA (Lys) + Diphosphate  (mitochondrion)
   Genes: MSK1

21. Methionyl-tRNA synthetase, EC 6.1.1.10
   ATP + L-Methionine + TRNA(Met) => AMP + L-Methionyl-tRNA (Met) + Diphosphate  (cytosol)
   Genes: MES1

22. Methionyl tRNA synthetase  mitochondrial, EC 6.1.1.10
   ATP + L-Methionine + TRNA(Met) => AMP + L-Methionyl-tRNA (Met) + Diphosphate  (mitochondrion)
   Genes: MSM1

23. Methionyl tRNA formyltransferase  mitochondrial, EC 2.1.2.9
   10-Formyltetrahydrofolate + L-Methionyl-tRNA (Met) => N-Formylmethionyl-tRNA + H+ + 5,6,7,8-Tetrahydrofolate  (mitochondrion)
   Genes: FMT1

24. Phenylalanyl-tRNA synthetase, EC 6.1.1.20
   ATP + L-Phenylalanine + TRNA(Phe) => AMP + Diphosphate + L-Phenylalanyl-tRNA(Phe)  (cytosol)
   Genes: FRS2 and FRS1

25. Phenylalanyl tRNA synthetase  mitochondrial, EC 6.1.1.20
   ATP + L-Phenylalanine + TRNA(Phe) => AMP + Diphosphate + L-Phenylalanyl-tRNA(Phe)  (mitochondrion)
   Genes: MSF1

26. Prolyl-tRNA synthetase, EC 6.1.1.15
   ATP + L-Proline + TRNA(Pro) => AMP + Diphosphate + L-Prolyl-tRNA(Pro)  (cytosol)
   Genes: AIM10 or YHR020W

27. Seryl-tRNA synthetase, EC 6.1.1.11
   ATP + TRNA(Ser) + L-Serine => AMP + Diphosphate + L-Seryl-tRNA(Ser)  (cytosol)
   Genes: DIA4 or SES1

28. Threonyl-tRNA synthetase, EC 6.1.1.3
   ATP + L-Threonine + TRNA(Thr) => AMP + Diphosphate + L-Threonyl-tRNA(Thr)  (cytosol)
   Genes: THS1

29. Threonyl tRNA synthetase  mitochondrial, EC 6.1.1.3
   ATP + L-Threonine + TRNA(Thr) => AMP + Diphosphate + L-Threonyl-tRNA(Thr)  (mitochondrion)
   Genes: MST1

30. Valyl-tRNA synthetase, EC 6.1.1.9
   ATP + TRNA(Val) + L-Valine => AMP + Diphosphate + L-Valyl-tRNA(Val)  (cytosol)
   Genes: VAS1

31. Valyl tRNA synthetase  mitochondrial, EC 6.1.1.9
   ATP + TRNA(Val) + L-Valine => AMP + Diphosphate + L-Valyl-tRNA(Val)  (mitochondrion)
   Genes: VAS1

32. Tryptophanyl-tRNA synthetase, EC 6.1.1.2
   ATP + TRNA(Trp) + L-Tryptophan => AMP + Diphosphate + L-Tryptophanyl-tRNA(Trp)  (cytosol)
   Genes: WRS1

33. Tryptophanyl tRNA synthetase  mitochondrial, EC 6.1.1.2
   ATP + TRNA(Trp) + L-Tryptophan => AMP + Diphosphate + L-Tryptophanyl-tRNA(Trp)  (mitochondrion)
   Genes: MSW1

34. Tyrosyl-tRNA synthetase, EC 6.1.1.1
   ATP + TRNA(Tyr) + L-Tyrosine => AMP + Diphosphate + L-Tyrosyl-tRNA(Tyr)  (cytosol)
   Genes: TYS1

35. Tyrosyl tRNA synthetase  mitochondrial, EC 6.1.1.1
   ATP + TRNA(Tyr) + L-Tyrosine => AMP + Diphosphate + L-Tyrosyl-tRNA(Tyr)  (mitochondrion)
   Genes: MSY1

Subsystem: tRNA charging